A KEGG organism pathway
Organism: Bacillus sp. YP1 (Prokaryotes > Bacteria > Bacilli > Bacillus)
Genes are placed on KEGG's reference pathway by orthology. The organism may not use every step.

Reaction sequence 1:
1) L-Methionine => S-Adenosyl-L-methionine. Orthophosphate + Diphosphate + S-Adenosyl-L-methionine <=> ATP + L-Methionine + H2O (R00177, EC 2.5.1.6). Catalysed by S-adenosylmethionine synthetase: QF06_13465.
2) S-Adenosyl-L-methionine => S-Adenosylmethioninamine. S-Adenosyl-L-methionine + H+ <=> S-Adenosylmethioninamine + CO2 (R00178, EC 4.1.1.50). Catalysed by S-adenosylmethionine decarboxylase: QF06_12705.
3) S-Adenosylmethioninamine => 5'-Methylthioadenosine. S-Adenosylmethioninamine + Putrescine <=> 5'-Methylthioadenosine + Spermidine (R01920, EC 2.5.1.16). Catalysed by spermidine synthase: QF06_17185.
4) 5'-Methylthioadenosine => 5-Methylthio-D-ribose. 5'-Methylthioadenosine + H2O <=> Adenine + 5-Methylthio-D-ribose (R01401, EC 3.2.2.9). Catalysed by adenosylhomocysteine nucleosidase: QF06_11825.
5) 5-Methylthio-D-ribose => S-Methyl-5-thio-D-ribose 1-phosphate. ATP + 5-Methylthio-D-ribose <=> ADP + S-Methyl-5-thio-D-ribose 1-phosphate (R04143, EC 2.7.1.100). Catalysed by 5-methylthioribose kinase: mtnK (QF06_05790).
Alternative to steps 4-5: 5'-Methylthioadenosine => S-Methyl-5-thio-D-ribose 1-phosphate. 5'-Methylthioadenosine + Orthophosphate <=> Adenine + S-Methyl-5-thio-D-ribose 1-phosphate (R01402, EC 2.4.2.28). Catalysed by purine-nucleoside/S-methyl-5'-thioadenosine phosphorylase / adenosine deaminase: QF06_06710.
6) S-Methyl-5-thio-D-ribose 1-phosphate <=> S-Methyl-5-thio-D-ribulose 1-phosphate (R04420, EC 5.3.1.23). Catalysed by methylthioribose-1-phosphate isomerase: mtnA (QF06_05785).
7) S-Methyl-5-thio-D-ribulose 1-phosphate => 2,3-Diketo-5-methylthiopentyl-1-phosphate. S-Methyl-5-thio-D-ribulose 1-phosphate <=> 2,3-Diketo-5-methylthiopentyl-1-phosphate + H2O (R07392, EC 4.2.1.109). Catalysed by methylthioribulose-1-phosphate dehydratase: mtnB (QF06_05815).
8) 2,3-Diketo-5-methylthiopentyl-1-phosphate <=> 2-Hydroxy-3-keto-5-methylthiopentenyl-1-phosphate (R07393, EC 5.3.2.5). Catalysed by 2,3-diketo-5-methylthiopentyl-1-phosphate enolase: mtnW (QF06_05805).
9) 2-Hydroxy-3-keto-5-methylthiopentenyl-1-phosphate => 1,2-Dihydroxy-5-(methylthio)pent-1-en-3-one. 2-Hydroxy-3-keto-5-methylthiopentenyl-1-phosphate + H2O <=> 1,2-Dihydroxy-5-(methylthio)pent-1-en-3-one + Orthophosphate (R07394, EC 3.1.3.87). Catalysed by 2-hydroxy-3-keto-5-methylthiopentenyl-1-phosphate phosphatase: mtnX (QF06_05810).
10) 1,2-Dihydroxy-5-(methylthio)pent-1-en-3-one => 4-Methylthio-2-oxobutanoic acid. 1,2-Dihydroxy-5-(methylthio)pent-1-en-3-one + Oxygen <=> 4-Methylthio-2-oxobutanoic acid + Formate (R07364, EC 1.13.11.54). Catalysed by 1,2-dihydroxy-3-keto-5-methylthiopentene dioxygenase: QF06_05820.
11) 4-Methylthio-2-oxobutanoic acid <=> L-Methionine. L-Glutamine + 4-Methylthio-2-oxobutanoic acid <=> 2-Oxoglutaramate + L-Methionine (R12507, EC 2.6.1.117). Catalysed by L-glutamine---4-(methylsulfanyl)-2-oxobutanoate aminotransferase: QF06_05800.

Reaction sequence 2 (genes listed for only part of it):
1) L-Aspartate => 4-Phospho-L-aspartate. ATP + L-Aspartate <=> ADP + 4-Phospho-L-aspartate (R00480, EC 2.7.2.4). Catalysed by aspartate kinase: QF06_00865, QF06_07430, QF06_12440.
2) 4-Phospho-L-aspartate => L-Aspartate 4-semialdehyde. L-Aspartate 4-semialdehyde + Orthophosphate + NADP+ <=> 4-Phospho-L-aspartate + NADPH + H+ (R02291, EC 1.2.1.11). Catalysed by aspartate-semialdehyde dehydrogenase: QF06_07425.
3) L-Aspartate 4-semialdehyde <=> L-Homoserine. L-Homoserine + NAD+ <=> L-Aspartate 4-semialdehyde + NADH + H+ (R01773, EC 1.1.1.3). Catalysed by homoserine dehydrogenase: QF06_14445. Alternatively: L-Homoserine + NADP+ <=> L-Aspartate 4-semialdehyde + NADPH + H+ (R01775, EC 1.1.1.3). Catalysed by homoserine dehydrogenase: QF06_14445.
4) L-Homoserine <=> O-Succinyl-L-homoserine. Succinyl-CoA + L-Homoserine <=> CoA + O-Succinyl-L-homoserine (R01777, EC 2.3.1.46). Catalysed by homoserine O-succinyltransferase/O-acetyltransferase: QF06_09160.
5) O-Succinyl-L-homoserine => L-Cystathionine. O-Succinyl-L-homoserine + L-Cysteine <=> L-Cystathionine + Succinate (R03260, EC 2.5.1.48). Catalysed by cystathionine gamma-synthase: QF06_04890.
6) From the product of step 3: L-Homoserine => O-Phospho-L-homoserine. ATP + L-Homoserine <=> ADP + O-Phospho-L-homoserine (R01771, EC 2.7.1.39). Catalysed by homoserine kinase: QF06_14435.
7) O-Phospho-L-homoserine => L-Cystathionine. Reaction R13363. No gene is listed for this step.
8) L-Cystathionine => L-Homocysteine. L-Cystathionine + H2O <=> L-Homocysteine + Ammonia + Pyruvate (R01286, EC 4.4.1.13). Catalysed by cysteine-S-conjugate beta-lyase: QF06_04895; cysteine-S-conjugate beta-lyase: QF06_14045.
9) L-Homocysteine => L-Methionine. 5-Methyltetrahydrofolate + L-Homocysteine <=> Tetrahydrofolate + L-Methionine (R00946, EC 2.1.1.13). Catalysed by methionine synthase / methylenetetrahydrofolate reductase (NADH): QF06_04440. Alternatively: 5-Methyltetrahydropteroyltri-L-glutamate + L-Homocysteine <=> Tetrahydropteroyltri-L-glutamate + L-Methionine (R04405, EC 2.1.1.14). Catalysed by 5-methyltetrahydropteroyltriglutamate--homocysteine methyltransferase: QF06_05610.

Reaction sequence 3:
1) L-Methionine => S-Adenosyl-L-methionine. Reaction R00177 (QF06_13465), as in step 1 of reaction sequence 1.
2) S-Adenosyl-L-methionine <=> S-Adenosyl-L-homocysteine (R10404, EC 2.1.1.-). Catalysed by putative AdoMet-dependent methyltransferase: QF06_11830.
3) S-Adenosyl-L-homocysteine => S-Ribosyl-L-homocysteine. S-Adenosyl-L-homocysteine + H2O <=> S-Ribosyl-L-homocysteine + Adenine (R00194, EC 3.2.2.9). Catalysed by adenosylhomocysteine nucleosidase: QF06_11825.
4) S-Ribosyl-L-homocysteine => L-Homocysteine. S-Ribosyl-L-homocysteine <=> (S)-4,5-Dihydroxypentane-2,3-dione + L-Homocysteine (R01291, EC 4.4.1.21). Catalysed by S-ribosylhomocysteine lyase: QF06_13525.
5) L-Homocysteine => L-Cystathionine. O-Acetyl-L-serine + L-Homocysteine <=> L-Cystathionine + Acetate (R10305, EC 2.5.1.134). Catalysed by cystathionine beta-synthase (O-acetyl-L-serine): QF06_11820.
6) L-Cystathionine <=> L-Cysteine. L-Cystathionine + H2O <=> L-Cysteine + Ammonia + 2-Oxobutanoate (R01001, EC 4.4.1.1). Catalysed by cystathionine gamma-lyase / homocysteine desulfhydrase: QF06_11815.

Reaction sequence 4:
1) L-Serine <=> O-Acetyl-L-serine. L-Serine + Acetyl-CoA <=> O-Acetyl-L-serine + CoA (R00586, EC 2.3.1.30). Catalysed by serine O-acetyltransferase: QF06_19545.
2) O-Acetyl-L-serine + Hydrogen sulfide => L-Cysteine. O-Acetyl-L-serine + Hydrogen sulfide <=> L-Cysteine + Acetate (R00897, EC 2.5.1.47). Catalysed by cysteine synthase: QF06_13185, QF06_19380.

Further reactions:
4-Methylthio-2-oxobutanoic acid => L-Methionine. L-Methionine + H2O + Oxygen <=> 4-Methylthio-2-oxobutanoic acid + Ammonia + Hydrogen peroxide (R00648, EC 1.4.3.2). Catalysed by L-amino-acid oxidase: QF06_08630.
1,2-Dihydroxy-5-(methylthio)pent-1-en-3-one => 3-(Methylthio)propanoate. 1,2-Dihydroxy-5-(methylthio)pent-1-en-3-one + Oxygen <=> 3-(Methylthio)propanoate + Formate + CO (R07363, EC 1.13.11.53). Catalysed by 1,2-dihydroxy-3-keto-5-methylthiopentene dioxygenase: QF06_05820.
L-Homocysteine => L-Methionine. S-Methyl-L-methionine + L-Homocysteine <=> 2 L-Methionine (R11063, EC 2.1.1.10). Catalysed by homocysteine S-methyltransferase: mmuM (QF06_00155).
L-Homoserine => O-Acetyl-L-homoserine. Acetyl-CoA + L-Homoserine <=> CoA + O-Acetyl-L-homoserine (R01776, EC 2.3.1.31). Catalysed by homoserine O-succinyltransferase/O-acetyltransferase: QF06_09160.
O-Acetyl-L-homoserine => L-Homocysteine. O-Acetyl-L-homoserine + Thiosulfate + Thioredoxin + H+ <=> L-Homocysteine + Sulfite + Thioredoxin disulfide + Acetate (R02026). Catalysed by cystathionine gamma-synthase: QF06_04890.
O-Acetyl-L-homoserine => L-Cystathionine. O-Acetyl-L-homoserine + L-Cysteine <=> L-Cystathionine + Acetate (R03217, EC 2.5.1.48). Catalysed by cystathionine gamma-synthase: QF06_04890.
O-Succinyl-L-homoserine => 2-Oxobutanoate. O-Succinyl-L-homoserine + H2O <=> 2-Oxobutanoate + Succinate + Ammonia (R00999, EC 2.5.1.48). Catalysed by cystathionine gamma-synthase: QF06_04890.
2-Oxobutanoate <=> (S)-2-Aminobutanoate. (S)-2-Aminobutanoate + 2-Oxoglutarate <=> 2-Oxobutanoate + L-Glutamate (R10991, EC 2.6.1.42). Catalysed by branched-chain amino acid aminotransferase: QF06_00145, QF06_17745.
O-Succinyl-L-homoserine => L-Homocysteine. O-Succinyl-L-homoserine + Hydrogen sulfide <=> L-Homocysteine + Succinate (R01288, EC 2.5.1.48). Catalysed by cystathionine gamma-synthase: QF06_04890.
L-Cysteine <=> Pyruvate. L-Cysteine + H2O <=> Hydrogen sulfide + Pyruvate + Ammonia (R00782, EC 4.4.1.1, 4.4.1.13). Catalysed by cysteine-S-conjugate beta-lyase: QF06_04895; cysteine-S-conjugate beta-lyase: QF06_14045; cystathionine gamma-lyase / homocysteine desulfhydrase: QF06_11815.
L-Cysteine => 3-Sulfino-L-alanine. L-Cysteine + Oxygen <=> 3-Sulfino-L-alanine (R00893, EC 1.13.11.20). Catalysed by cysteine dioxygenase: QF06_13875.
3-Sulfino-L-alanine => 3-Sulfinylpyruvate. 3-Sulfino-L-alanine + 2-Oxoglutarate <=> 3-Sulfinylpyruvate + L-Glutamate (R02619, EC 2.6.1.1). Catalysed by aspartate aminotransferase: QF06_09385; aspartate aminotransferase: QF06_03725.
Mercaptopyruvate => 3-Mercaptolactate. 3-Mercaptolactate + NAD+ <=> Mercaptopyruvate + NADH + H+ (R03104, EC 1.1.1.27). Catalysed by L-lactate dehydrogenase: QF06_00480.
L-Cysteine <=> Mercaptopyruvate. L-Cysteine + 2-Oxoglutarate <=> Mercaptopyruvate + Glutamate (R00896, EC 2.6.1.1). Catalysed by aspartate aminotransferase: QF06_09385; aspartate aminotransferase: QF06_03725.
L-Cysteate <=> 3-Sulfopyruvate. L-Cysteate + 2-Oxoglutarate <=> 3-Sulfopyruvate + L-Glutamate (R02433, EC 2.6.1.1). Catalysed by aspartate aminotransferase: QF06_09385; aspartate aminotransferase: QF06_03725.
L-Cysteine <=> D-Cysteine (R00903, EC 5.1.1.10). Catalysed by amino-acid racemase: QF06_15590.
L-Cystine => Thiocysteine. L-Cystine + H2O <=> Pyruvate + Ammonia + Thiocysteine (R02408, EC 4.4.1.1, 4.4.1.13). Catalysed by cysteine-S-conjugate beta-lyase: QF06_04895; cysteine-S-conjugate beta-lyase: QF06_14045; cystathionine gamma-lyase / homocysteine desulfhydrase: QF06_11815.
L-Serine => Dehydroalanine. L-Serine <=> Dehydroalanine + H2O (R00590, EC 4.3.1.17). Catalysed by L-serine dehydratase: QF06_06950, QF06_06955.
O-Phospho-L-serine <=> 3-Phosphonooxypyruvate. O-Phospho-L-serine + 2-Oxoglutarate <=> 3-Phosphonooxypyruvate + L-Glutamate (R04173, EC 2.6.1.52). Catalysed by phosphoserine aminotransferase: QF06_03940.
3-Phosphonooxypyruvate <=> 3-Phospho-D-glycerate. 3-Phospho-D-glycerate + NAD+ <=> 3-Phosphonooxypyruvate + NADH + H+ (R01513, EC 1.1.1.95). Catalysed by D-3-phosphoglycerate dehydrogenase / 2-oxoglutarate reductase: QF06_09725.
O-Phospho-L-serine => L-Cysteine. O-Phospho-L-serine + Hydrogen sulfide <=> L-Cysteine + Orthophosphate (R07274, EC 2.5.1.47). Catalysed by cysteine synthase: QF06_13185, QF06_19380.
L-Methionine S-oxide => L-Methionine. L-Methionine + Thioredoxin disulfide + H2O <=> L-Methionine S-oxide + Thioredoxin (R02025, EC 1.8.4.14). Catalysed by L-methionine (R)-S-oxide reductase: QF06_13025.
(2R)-3-Sulfolactate <=> 3-Sulfopyruvate. (2R)-3-Sulfolactate + NAD+ <=> 3-Sulfopyruvate + NADH + H+ (R07136, EC 1.1.1.37). Catalysed by malate dehydrogenase: QF06_12760.

Name of this pathway: Cysteine and methionine metabolism - Bacillus sp. YP1
KEGG pathway bacy00270
Class: Metabolism > Amino acid metabolism

Cysteine and methionine are sulfur-containing amino acids. Cysteine is synthesized from serine through different pathways in different organism groups. In bacteria and plants, cysteine is converted from serine (via acetylserine) by transfer of hydrogen sulfide. In animals, methionine-derived homocysteine is used as sulfur source and its condensation product with serine (cystathionine) is converted to cysteine. Cysteine is metabolized to pyruvate in multiple routes. Methionine is an essential amino acid, which animals cannot synthesize. In bacteria and plants, methionine is synthesized from aspartate. S-Adenosylmethionine (SAM), synthesized from methionine and ATP, is a methyl group donor in many important transfer reactions including DNA methylation for regulation of gene expression. SAM may also be used to regenerate methionine in the methionine salvage pathway.

Modules complete in this genome:
Cysteine biosynthesis, serine => cysteine (M00021)
Methionine salvage pathway (M00034)
Methionine biosynthesis, aspartate => homoserine => methionine (M00017)
Cysteine biosynthesis, methionine => cysteine (M00609)
